Organism: Ochrobactrum anthropi ATCC 49188
Category: Metabolite Pathway / Metabolic
Propagated by homology from SMP0001901

Description
Pseudouridine is phosphorylated by interacting with atp and a psuK resulting in the release of an ADP, a hydrogen ion and a pseudouridine 5'-phosphate. The latter compound then reacts with water through a pseudouridine 5'-phosphate glycosidase resulting in the release of a uracil and D-ribofuranose 5-phosphate

Pathway: Purine Degradation (SMP0463497)